Sco4: Glycine and serine metabolism
Organism: Streptomyces coelicolor A3(2)
2 reactions and 3 genes.

reaction | equation | compartment | EC | gene rule | PMID
ALANINE--GLYOXYLATE-AMINOTRANSFERASE-RXN: alanine:glyoxylate aminotransferase;alanine--glyoxylate aminotransferase;serine--pyruvate aminotransferase | L-Alanine + Glyoxylate <=> Pyruvate + Glycine | cytoplasm | 2.6.1.44 | SCO6412 | -
SARCOX-RXN: sarcosine oxidase | H2O + O2 + sarcosine => Hydrogen peroxide + Formaldehyde + Glycine | cytoplasm | 1.5.3.1 | SCO6289 or SCO6291 | -

Genes: SCO6412, SCO6289, SCO6291